Nucleotide Metabolism in Streptomyces coelicolor A3(2)
Subsystem of model_cameo (sulheim/iKS1317), a genome-scale metabolic model of Streptomyces coelicolor A3(2). It holds 3 reactions and 3 genes.
The model file names no subsystems; reactions are grouped by the subsystem or pathway that their identifiers have in BiGG, VMH, KEGG or MetaCyc, so a group may be only a fragment of its pathway.

1. adenylate kinase (Inorganic triphosphate, irreversible), EC 2.7.4.3
   Inorganic triphosphate + AMP -> ADP + Diphosphate  (cytoplasm)
   Genes: SCO4723

2. CTP synthase (NH3), EC 6.3.4.2
   Ammonium + UTP + ATP -> CTP + Phosphate + ADP + 2 H+  (cytoplasm)
   Genes: SCO1776

3. 5-Methylcytosine aminohydrolase, EC 3.5.4.1
   H2O + 5-Methylcytosine + H+ -> Ammonium + Thymine  (cytoplasm)
   Genes: SCO4634